Lactobacillus fermentum strain 103 (Tjmoutinho/Lactobacillus): Histidine metabolism
Organism: Limosilactobacillus fermentum
15 reactions and 17 genes.
The model file names no subsystems; reactions are grouped by the subsystem or pathway that their identifiers have in BiGG, VMH, KEGG or MetaCyc, so a group may be only a fragment of its pathway.

- 2-Oxoglutarate + L-histidinol-phosphate ⇌ L-Glutamate + imidazole acetol-phosphate in the cytosol. 5-Amino-2-oxopentanoate:2-oxoglutarate aminotransferase (EC 2.6.1.9), encoded by 1613_._167_._peg_._718.
- L-Glutamate + Formamide → H2O + N-Formimino-L-glutamate in the cytosol. N-Formimino-L-glutamate formiminohydrolase (EC 3.5.3.8), encoded by 1613_._167_._peg_._628.
- L-Glutamate + 5-Formiminotetrahydrofolate ⇌ Tetrahydrofolate + N-Formimino-L-glutamate in the cytosol. 5-Formiminotetrahydrofolate:L-glutamate N-formiminotransferase (EC 2.1.2.5), encoded by 1613_._167_._peg_._1562.
- ATP + PRPP → PPi + H+ + Phosphoribosyl-ATP in the cytosol. 1-(5-phospho-D-ribosyl)-ATP:diphosphate phospho-alpha-D-ribosyl-transferase (EC 2.4.2.17), encoded by 1613_._167_._peg_._709.
- H2O + Phosphoribosyl-ATP → PPi + 2 H+ + Phosphoribosyl-AMP in the cytosol. Phosphoribosyl-ATP pyrophosphohydrolase (EC 3.6.1.31), encoded by 1613_._167_._peg_._716 and 1613_._167_._peg_._717.
- H2O + Phosphoribosyl-AMP ⇌ phosphoribosylformiminoaicar-phosphate in the cytosol. 1-(5-phospho-D-ribosyl)-AMP 1,6-hydrolase (EC 3.5.4.19), encoded by 1613_._167_._peg_._716 and 1613_._167_._peg_._717.
- H+ + phosphoribosylformiminoaicar-phosphate ⇌ phosphoribulosylformimino-AICAR-phosphate in the cytosol. N-(5'-Phospho-D-ribosylformimino)-5-amino-1- (5''-phospho-D-ribosyl)-4-imidazolecarboxamide ketol-isomerase (EC 5.3.1.16), encoded by 1613_._167_._peg_._714.
- L-Glutamine + phosphoribulosylformimino-AICAR-phosphate → L-Glutamate + 2 H+ + D-erythro-imidazol-glycerol-phosphate + AICAR in the cytosol. Imidazole-glycerol-3-phosphate synthase (EC 2.4.2.-, 4.1.3.-, 4.3.2.10), encoded by 1613_._167_._peg_._706 or 1613_._167_._peg_._707 or 1613_._167_._peg_._715.
- D-erythro-imidazol-glycerol-phosphate → H2O + imidazole acetol-phosphate in the cytosol. D-erythro-1-(Imidazol-4-yl)glycerol 3-phosphate hydro-lyase (EC 4.2.1.19), encoded by 1613_._167_._peg_._712 or 1613_._167_._peg_._1407.
- H2O + L-histidinol-phosphate → Phosphate + L-Histidinol in the cytosol. L-Histidinol-phosphate phosphohydrolase (EC 3.1.3.15), encoded by 1613_._167_._peg_._708.
- NAD + L-Histidinol ⇌ NADH + H+ + L-Histidinal in the cytosol. L-Histidinol:NAD+ oxidoreductase (EC 1.1.1.23), encoded by 1613_._167_._peg_._711 or 1613_._167_._peg_._711.
- H2O + NAD + L-Histidinal → NADH + 2 H+ + L-Histidine in the cytosol. L-Histidinal:NAD+ oxidoreductase (EC 1.1.1.23), encoded by 1613_._167_._peg_._711 or 1613_._167_._peg_._711.
- H2O + Anserine ⇌ beta-Alanine + 1-Methylhistidine in the cytosol. beta-Alanyl-N(pai)-methyl-L-histidine hydrolase (EC 3.4.13.20, 3.4.13.5), encoded by 1613_._167_._peg_._2149.
- H2O + H+ + 4-Imidazolone-5-propanoate → N-Formimino-L-glutamate in the cytosol. 4-imidazolone-5-propanoate amidohydrolase (EC 3.5.2.7), encoded by 1613_._167_._peg_._1862.
- H2O + N-Formyl-L-aspartate ⇌ L-Aspartate + Formate in the cytosol. N-Formyl-L-aspartate amidohydrolase (EC 3.5.1.15, 3.5.1.8), encoded by 1613_._167_._peg_._1232.

Genes: 1613_._167_._peg_._718, 1613_._167_._peg_._709, 1613_._167_._peg_._708, 1613_._167_._peg_._711, 1613_._167_._peg_._716, 1613_._167_._peg_._717, 1613_._167_._peg_._2149, 1613_._167_._peg_._714, 1613_._167_._peg_._1862, 1613_._167_._peg_._1232, 1613_._167_._peg_._706, 1613_._167_._peg_._707, 1613_._167_._peg_._715, 1613_._167_._peg_._628, 1613_._167_._peg_._712, 1613_._167_._peg_._1407, 1613_._167_._peg_._1562